Mergem of draft translated to metanetx (mergem v1.1.0) (natJimenez/eukaryo_methods): globo-series glycosphingolipids biosynthesis
Organism: an organism or community that the file does not name
6 reactions and 12 genes.
The model file names no subsystems; reactions are grouped by the subsystem or pathway that their identifiers have in BiGG, VMH, KEGG or MetaCyc, so a group may be only a fragment of its pathway.

1. ceramide glucosyltransferase
   UDP-α-D-glucose + a sphingosine ceramide => a β-D-glucosyl-N-acylsphingosine + UDP + H+  (cytosol)
   Genes: gp_EGW__ZERO____ZERO____SIX____SIX____ZERO______FOUR____SIX______ONE__ or gp_EGW__ZERO____FIVE____THREE____ONE____EIGHT______FOUR____SIX______ONE__

2. glucosylceramide β-1,4-galactosyltransferase
   UDP-α-D-galactose + a β-D-glucosyl-N-acylsphingosine => a lactosylceramide + H+ + UDP  (cytosol)
   Genes: gp_EGW__ZERO____EIGHT____SEVEN____SEVEN____FIVE______FOUR____SIX______ONE__ or gp_EGW__ZERO____FIVE____FIVE____ZERO____NINE______FOUR____SIX______ONE__

3. lactosylceramide 4-α-galactosyltransferase
   UDP-α-D-galactose + a lactosylceramide => a globotriosylceramide + H+ + UDP  (cytosol)
   Genes: gp_EGW__ZERO____THREE____THREE____ONE____TWO______FOUR____SIX______ONE__

4. globotriaosylceramide 3-β-N-acetylgalactosaminyltransferase
   UDP-N-acetyl-α-D-galactosamine + a globotriosylceramide => a globotetraosylceramide + H+ + UDP  (cytosol)
   Genes: gp_EGW__ZERO____TWO____ZERO____THREE____NINE______FOUR____SIX______ONE__

5. globoside α-1,3-N-acetylgalactosaminyltransferase
   UDP-N-acetyl-α-D-galactosamine + a globotetraosylceramide => Forssman globoside + H+ + UDP  (cytosol)
   Genes: gp_EGW__ONE____FOUR____TWO____TWO____NINE______FOUR____SIX______ONE__

6. SSEA-3 α-2,3-sialyltransferase
   CMP-N-acetyl-β-neuraminate + SSEA-3 => SSEA-4 + CMP + H+  (cytosol)
   Genes: gp_EGW__ZERO____NINE____FIVE____ONE____FIVE______FOUR____SIX______ONE__ or gp_EGW__ONE____ZERO____EIGHT____FOUR____ONE______FOUR____SIX______ONE__ or gp_EGW__ONE____FOUR____FIVE____SEVEN____NINE______FOUR____SIX______ONE__ or gp_EGW__ONE____ONE____ONE____TWO____FIVE______FOUR____SIX______ONE__ or gp_EGW__ZERO____FOUR____ONE____ONE____FIVE______FOUR____SIX______ONE__